Model Exported from COBRA Toolbox (emilpaulitz/PCM): Alanine, aspartate and glutamate metabolism
Organism: an organism or community that the file does not name
39 reactions and 17 genes.

1. N6-(1,2-dicarboxyethyl)AMP AMP-lyase (fumarate-forming), EC 4.3.2.2
   adenylo-succinate + 1.83289 prot_G00242 → Adenosine 5-monophosphate + Fumarate  (chloroplast)
   Genes: ATZin9_1G41110

2. 2-(Nomega-L-arginino)succinate arginine-lyase (fumarate-forming) (reversible), EC 4.3.2.1
   L-Arginine + 2 H+, proton + Fumarate + 0.00456731 prot_G01407 → N-(L-Arginino)succinate  (chloroplast)
   Genes: ATZin9_5G19190

3. 2-(Nomega-L-arginino)succinate arginine-lyase (fumarate-forming), EC 4.3.2.1
   N-(L-Arginino)succinate + 0.00456731 prot_G01407 → L-Arginine + 2 H+, proton + Fumarate  (chloroplast)
   Genes: ATZin9_5G19190

4. L-glutamate:NAD+ oxidoreductase (transaminating), EC 1.4.1.14
   Nicotinamide adenine dinucleotide - reduced + alpha-Ketoglutarate, 2-Oxoglutarate + Glutamine + H+, proton + 0.801452 prot_G01395 → 2 Glutamate + Nicotinamide adenine dinucleotide  (chloroplast)
   Genes: ATZin9_5G51920

5. L-glutamate:NAD+ oxidoreductase (deaminating), EC 1.4.1.14, 1.4.1.2, 1.4.1.3
   H2O, water + Glutamate + Nicotinamide adenine dinucleotide + 0.414779 prot_Q9LV03 → Nicotinamide adenine dinucleotide - reduced + alpha-Ketoglutarate, 2-Oxoglutarate + H+, proton + Ammonia  (chloroplast)
   Genes: At5g53460
   Note: Imported from aragem model, gpr from Uniprot

6. L-glutamate:NADP+ oxidoreductase (transaminating), EC 1.4.1.13
   Nicotinamide adenine dinucleotide phosphate - reduced + alpha-Ketoglutarate, 2-Oxoglutarate + Glutamine + H+, proton + 1.33894 prot_G01395 → Nicotinamide adenine dinucleotide phosphate + 2 Glutamate  (chloroplast)
   Genes: ATZin9_5G51920

7. L-glutamate:NADP+ oxidoreductase (deaminating), EC 1.4.1.13, 1.4.1.3, 1.4.1.4
   H2O, water + Nicotinamide adenine dinucleotide phosphate + Glutamate + 0.447453 prot_standard → Nicotinamide adenine dinucleotide phosphate - reduced + alpha-Ketoglutarate, 2-Oxoglutarate + H+, proton + Ammonia  (chloroplast)
   Note: Imported from aragem model, gpr from Uniprot

8. L-glutamate:NAD+ oxidoreductase (deaminating) (reversible), EC 1.4.1.14, 1.4.1.2, 1.4.1.3
   Nicotinamide adenine dinucleotide - reduced + alpha-Ketoglutarate, 2-Oxoglutarate + H+, proton + Ammonia + 0.168154 prot_Q9LV03 → H2O, water + Glutamate + Nicotinamide adenine dinucleotide  (chloroplast)
   Genes: At5g53460
   Note: Imported from aragem model, gpr from Uniprot

9. carbon-dioxide:ammonia ligase (ADP-forming,carbamate-phosphorylating), EC 6.3.4.16
   H2O, water + 2 Adenosine 5-triphosphate + CO2, carbon dioxide + Ammonia + 6.30003 prot_Q42601 → 2 Adenosine 5-diphosphate + Orthophosphate + 3 H+, proton + Carbamoyl phosphate  (chloroplast)
   Genes: At1g29900
   Note: Imported from aragem model, gpr from Uniprot

10. L-glutamate:NADP+ oxidoreductase (deaminating) (reversible), EC 1.4.1.13, 1.4.1.3, 1.4.1.4
   Nicotinamide adenine dinucleotide phosphate - reduced + alpha-Ketoglutarate, 2-Oxoglutarate + H+, proton + Ammonia + 0.447453 prot_standard → H2O, water + Nicotinamide adenine dinucleotide phosphate + Glutamate  (chloroplast)
   Note: Imported from aragem model, gpr from Uniprot

11. L-glutamine amidohydrolase, EC 1.4.7.1, 2.6.1.85, 6.3.4.2, 6.3.5.5
   H2O, water + Glutamine + 2.94767 prot_G00606 → Glutamate + Ammonia  (chloroplast)
   Genes: ATZin9_2G29380

12. L-glutamate 1-carboxy-lyase (4-aminobutanoate-forming), EC 4.1.1.15
   Glutamate + H+, proton + 0.447453 prot_standard → 4-Aminobutanoate + CO2, carbon dioxide  (chloroplast)
   Note: Evidence and GPR from Uniprot or BRENDA

13. 4-aminobutanoate:2-oxoglutarate aminotransferase, EC 2.6.1.19
   alpha-Ketoglutarate, 2-Oxoglutarate + H+, proton + 4-Aminobutanoate + 0.447453 prot_standard → Glutamate + Succinate semialdehyde  (chloroplast)
   Note: Evidence and GPR from Uniprot or BRENDA

14. L-Aspartate:2-oxoglutarate aminotransferase (reversible), EC 2.6.1.1
   Glutamate + Oxaloacetate + 0.0205314 prot_G00485 → alpha-Ketoglutarate, 2-Oxoglutarate + Aspartate  (chloroplast)
   Genes: ATZin9_2G23190

15. L-Aspartate:2-oxoglutarate aminotransferase, EC 2.6.1.1
   alpha-Ketoglutarate, 2-Oxoglutarate + Aspartate + 0.0205314 prot_G00485 → Glutamate + Oxaloacetate  (chloroplast)
   Genes: ATZin9_2G23190

16. L-Aspartate:2-oxoglutarate aminotransferase (reversible), EC 2.6.1.1
   Glutamate + Oxaloacetate + 0.0206248 prot_G01019 → alpha-Ketoglutarate, 2-Oxoglutarate + Aspartate  (chloroplast)
   Genes: ATZin9_4G39400

17. L-Aspartate:2-oxoglutarate aminotransferase, EC 2.6.1.1
   alpha-Ketoglutarate, 2-Oxoglutarate + Aspartate + 0.0206248 prot_G01019 → Glutamate + Oxaloacetate  (chloroplast)
   Genes: ATZin9_4G39400

18. 5-phosphoribosylamine:diphosphate phospho-alpha-D-ribosyltransferase (glutamate-amidating), EC 2.4.2.14
   Diphosphate, Pyrophosphate + Glutamate + 5-phospho-beta-D-ribosylaminium + 0.00689183 prot_G00595 → H2O, water + Glutamine + 5-Phosphoribosyl 1-pyrophosphate  (chloroplast)
   Genes: ATZin9_2G17970

19. L-glutamine amidohydrolase, EC 1.4.7.1, 2.6.1.85, 6.3.4.2, 6.3.5.5
   H2O, water + Glutamine + 5.08162 prot_G00468 → Glutamate + Ammonia  (chloroplast)
   Genes: ATZin9_2G41300

20. 5-phosphoribosylamine:diphosphate phospho-alpha-D-ribosyltransferase (glutamate-amidating), EC 2.4.2.14
   Diphosphate, Pyrophosphate + Glutamate + 5-phospho-beta-D-ribosylaminium + 0.00678045 prot_G01074 → H2O, water + Glutamine + 5-Phosphoribosyl 1-pyrophosphate  (chloroplast)
   Genes: ATZin9_4G42160

21. L-glutamine amidohydrolase, EC 1.4.7.1, 2.6.1.85, 6.3.4.2, 6.3.5.5
   H2O, water + Glutamine + 5.05597 prot_G01529 → Glutamate + Ammonia  (chloroplast)
   Genes: ATZin9_5G13010

22. 5-phosphoribosylamine:diphosphate phospho-alpha-D-ribosyltransferase (glutamate-amidating), EC 2.4.2.14
   Diphosphate, Pyrophosphate + Glutamate + 5-phospho-beta-D-ribosylaminium + 0.00645459 prot_G01149 → H2O, water + Glutamine + 5-Phosphoribosyl 1-pyrophosphate  (chloroplast)
   Genes: ATZin9_4G46140

23. L-glutamine amidohydrolase, EC 1.4.7.1, 2.6.1.85, 6.3.4.2, 6.3.5.5
   H2O, water + Glutamine + 6.92613 prot_G01395 → Glutamate + Ammonia  (chloroplast)
   Genes: ATZin9_5G51920

24. 4-aminobutanoate:2-oxoglutarate aminotransferase (reversible), EC 2.6.1.19
   Glutamate + Succinate semialdehyde + 0.447453 prot_standard → alpha-Ketoglutarate, 2-Oxoglutarate + H+, proton + 4-Aminobutanoate  (chloroplast)
   Note: Evidence and GPR from Uniprot or BRENDA

25. 2-oxoglutaramate amidohydrolase, EC 3.5.1.111, 3.5.1.3
   H2O, water + 2-Oxoglutaramate + 0.0577463 prot_Q8RUF8 → alpha-Ketoglutarate, 2-Oxoglutarate + H+, proton + Ammonia  (chloroplast)
   Genes: At5g12040
   Note: Imported from aragem model, gpr from Uniprot

26. 2-oxosuccinamate amidohydrolase, EC 3.5.1.3
   H2O, water + 2-Oxosuccinamate + 9.74155 prot_Q8RUF8 → Oxaloacetate + H+, proton + Ammonia  (chloroplast)
   Genes: At5g12040
   Note: Imported from aragem model, gpr from Uniprot

27. Asp aminotransferase, EC 2.6.1.12
   Oxaloacetate + L-Alanine + 0.075021 prot_G00485 → Pyruvate + Aspartate  (chloroplast)
   Genes: ATZin9_2G23190

28. Asp aminotransferase (reversible), EC 2.6.1.12
   Pyruvate + Aspartate + 0.137943 prot_G00485 → Oxaloacetate + L-Alanine  (chloroplast)
   Genes: ATZin9_2G23190

29. Asp aminotransferase, EC 2.6.1.12
   Oxaloacetate + L-Alanine + 0.00607673 prot_G01019 → Pyruvate + Aspartate  (chloroplast)
   Genes: ATZin9_4G39400

30. Asp aminotransferase (reversible), EC 2.6.1.12
   Pyruvate + Aspartate + 0.0139394 prot_G01019 → Oxaloacetate + L-Alanine  (chloroplast)
   Genes: ATZin9_4G39400

31. L-Aspartic acid:oxygen oxidoreductase (deaminating), EC 1.4.3.16
   H2O, water + O2, oxygen + Aspartate + 1.56284 prot_G01391 → Hydrogen peroxide + Oxaloacetate + Ammonia  (chloroplast)
   Genes: ATZin9_5G22570

32. L-aspartate:L-glutamine amido-ligase (AMP-forming), EC 6.3.5.4
   H2O, water + Adenosine 5-triphosphate + Aspartate + Glutamine + 0.447453 prot_standard → Adenosine 5-monophosphate + Diphosphate, Pyrophosphate + Glutamate + H+, proton + L-Asparagine  (chloroplast)

33. L-asparagine amidohydrolase, EC 3.5.1.1, 3.5.1.38, 3.5.5.4
   H2O, water + L-Asparagine + 0.447453 prot_standard → Aspartate + Ammonia  (chloroplast)
   Note: Evidence and GPR from Uniprot or BRENDA

34. L-Citrulline:L-aspartate ligase (AMP-forming), EC 6.3.4.5
   Adenosine 5-triphosphate + Aspartate + L-Citrulline + 0.723137 prot_G01083 → Adenosine 5-monophosphate + Diphosphate, Pyrophosphate + N-(L-Arginino)succinate  (chloroplast)
   Genes: ATZin9_4G32250

35. succinate-semialdehyde:NAD+ oxidoreductase, EC 1.2.1.16, 1.2.1.24
   H2O, water + Succinate semialdehyde + Nicotinamide adenine dinucleotide + 0.447453 prot_standard → Nicotinamide adenine dinucleotide - reduced + Succinate + H+, proton  (chloroplast)
   Note: Evidence and GPR from Uniprot or BRENDA

36. 5-phosphoribosylamine:diphosphate phospho-alpha-D-ribosyltransferase (glutamate-amidating) (reversible), EC 2.4.2.14
   H2O, water + Glutamine + 5-Phosphoribosyl 1-pyrophosphate + 0.00689183 prot_G00595 → Diphosphate, Pyrophosphate + Glutamate + 5-phospho-beta-D-ribosylaminium  (chloroplast)
   Genes: ATZin9_2G17970

37. 5-phosphoribosylamine:diphosphate phospho-alpha-D-ribosyltransferase (glutamate-amidating) (reversible), EC 2.4.2.14
   H2O, water + Glutamine + 5-Phosphoribosyl 1-pyrophosphate + 0.00678045 prot_G01074 → Diphosphate, Pyrophosphate + Glutamate + 5-phospho-beta-D-ribosylaminium  (chloroplast)
   Genes: ATZin9_4G42160

38. 5-phosphoribosylamine:diphosphate phospho-alpha-D-ribosyltransferase (glutamate-amidating) (reversible), EC 2.4.2.14
   H2O, water + Glutamine + 5-Phosphoribosyl 1-pyrophosphate + 0.00645459 prot_G01149 → Diphosphate, Pyrophosphate + Glutamate + 5-phospho-beta-D-ribosylaminium  (chloroplast)
   Genes: ATZin9_4G46140

39. N6-(1,2-dicarboxyethyl)AMP AMP-lyase (fumarate-forming), EC 4.3.2.2
   adenylo-succinate + 1.85637 prot_G01187 → Adenosine 5-monophosphate + Fumarate  (chloroplast)
   Genes: ATZin9_4G26350

Genes: ATZin9_5G51920, At1g29900, At5g53460, ATZin9_2G29380, ATZin9_2G41300, ATZin9_5G13010, At5g12040, ATZin9_2G23190, ATZin9_4G39400, ATZin9_5G22570, ATZin9_2G17970, ATZin9_4G42160, ATZin9_4G46140, ATZin9_1G41110, ATZin9_4G26350, ATZin9_5G19190, ATZin9_4G32250